Model Exported from COBRA Toolbox (emilpaulitz/PCM): MetaCyc:palmitate biosynthesis III
Organism: Arabidopsis thaliana
4 reactions and 1 gene.

- Adenosine 5-triphosphate [chloroplast] + CoA [chloroplast] + [FA0101] FA 16:0 [outerChloroplastEnvelopeMembrane] → Diphosphate, Pyrophosphate [chloroplast] + Adenosine 5-monophosphate [chloroplast] + [FA0705] CoA 16:0 [Palmitoyl-CoA] [outerChloroplastEnvelopeMembrane]. long chain fatty acyl-CoA synthetase (EC 6.2.1.3), encoded by LOC117921245. Rhea 30751, 30752; KEGG R01280; MetaNetX MNXR191008.
- Adenosine 5-triphosphate [chloroplast] + CoA [chloroplast] + [FA0101] FA 16:1(7Z) [chloroplastMembrane] → Diphosphate, Pyrophosphate [chloroplast] + Adenosine 5-monophosphate [chloroplast] + [FA0705] CoA 16:1(7Z) [cis-hexadec-7-enoyl-CoA] [chloroplastMembrane]. long chain fatty acyl-CoA synthetase (EC 6.2.1.3), encoded by LOC117921245. Rhea 30751, 30752; KEGG R01280; MetaNetX MNXR191008.
- Adenosine 5-triphosphate [chloroplast] + CoA [chloroplast] + [FA0101] FA 16:2(7Z,10Z) [chloroplastMembrane] → Diphosphate, Pyrophosphate [chloroplast] + Adenosine 5-monophosphate [chloroplast] + [FA0705] CoA 16:2(7Z,10Z) [(7Z,10Z)-Hexadecadienoyl-CoA] [chloroplastMembrane]. long chain fatty acyl-CoA synthetase (EC 6.2.1.3), encoded by LOC117921245. Rhea 30751, 30752; KEGG R01280; MetaNetX MNXR191008.
- Adenosine 5-triphosphate [chloroplast] + CoA [chloroplast] + [FA0101] FA 16:3(7Z,10Z,13Z) [chloroplastMembrane] → Diphosphate, Pyrophosphate [chloroplast] + Adenosine 5-monophosphate [chloroplast] + [FA0705] CoA 16:3(7Z,10Z,13Z) [(7Z,10Z,13Z)-Hexadecatrienoyl-CoA] [chloroplastMembrane]. long chain fatty acyl-CoA synthetase (EC 6.2.1.3), encoded by LOC117921245. Rhea 30751, 30752; KEGG R01280; MetaNetX MNXR191008.